Pyruvate metabolism in Helicobacter pylori Hp P 11
Subsystem of AGORA2 Helicobacter pylori Hp P 11, a genome-scale metabolic model of Helicobacter pylori Hp P 11, version 2.01. It holds 10 reactions and 18 genes.
Reactions are grouped by the subsystem they have in other AGORA2 strains.

- Acetyl-CoA + Carboxybiotin-carboxyl-carrier protein => Holocarboxylase (biotin covalent bound to Lys residue of apoC) + Malonyl-CoA in the cytoplasm. Acetyl-CoA:carbon-dioxide ligase (ADP-forming) (EC 6.4.1.2), encoded by AYS06_RS04075 and AYS06_RS06050.
- Acetate + ATP <=> Acetyl phosphate + ADP in the cytoplasm. acetate kinase (EC 2.7.2.1), encoded by AYS06_RS05820 or WP_000404795.1.
- Acetyl-CoA + hydrogenphosphate <=> Acetyl phosphate + Coenzyme A in the cytoplasm. phosphotransacetylase (EC 2.3.1.8), encoded by AYS06_RS05825 or WP_001898883.1.
- Acyl coenzyme A + Water <=> R total + Coenzyme A + 2 proton in the cytoplasm. Acyl-CoA hydrolase, encoded by AYS06_RS05750.
- (R)-Acetoin <=> (S)-Acetoin in the cytoplasm. (R)-Acetoin racemase, encoded by WP_000861428.1 or AYS06_RS07140.
- Nicotinamide adenine dinucleotide + (S)-2-Hydroxyglutarate <=> 2-Oxoglutarate + proton + Nicotinamide adenine dinucleotide - reduced in the cytoplasm. (S)-alpha-hydroxyglutarate dehydrogenase, encoded by WP_000285106.1.
- D-Glyceraldehyde + proton + Nicotinamide adenine dinucleotide - reduced <=> Glycerol + Nicotinamide adenine dinucleotide in the cytoplasm. alcohol dehydrogenase (glycerol) (EC 1.1.1.1), encoded by AYS06_RS07190 or AYS06_RS02880.
- Water + (R)-S-lactoylglutathionate(1-) => Reduced glutathione + proton + D-lactate in the cytoplasm. Hydroxyacylglutathione Hydrolase (EC 3.1.2.6), encoded by AYS06_RS05375.
- Acetyl-CoA + Carbon dioxide + Reduced ferredoxin <=> Coenzyme A + Oxidized ferredoxin + proton + Pyruvate in the cytoplasm. Pyruvate-flavodoxin oxidoreductase (EC 1.2.7.-) (EC 1.2.7.1), encoded by AYS06_RS02905 or AYS06_RS02920 or AYS06_RS02915 or AYS06_RS02910.
- 2-Oxobutanoate + proton + Pyruvate => (S)-2-Aceto-2-hydroxybutanoate + Carbon dioxide in the cytoplasm. 2-aceto-2-hydroxybutanoate synthase (EC 2.2.1.6), encoded by WP_001232617.1.